One subsystem of BiGGr 562_28398, a genome-scale metabolic model of Escherichia coli (genome 562.28398): 128 reactions and 84 genes.
The model file names no subsystems; reactions are grouped by the subsystem or pathway that their identifiers have in BiGG, VMH, KEGG or MetaCyc, so a group may be only a fragment of its pathway.

1. Ap5A hydrolase, EC 3.6.1.61
   P(1),P(5)-bis(5'-adenosyl) pentaphosphate(5-) + H2O -> ADP(3-) + ATP(4-) + 2 hydron  (cytosol)
   Genes: DIFPJHKF_00046

2. nucleoside-diphosphate kinase (ATP:dGDP), EC 2.7.4.6
   ATP(4-) + dGDP(3-) <-> ADP(3-) + dGTP(4-)  (cytosol)
   Genes: DIFPJHKF_00472 or DIFPJHKF_02528

3. nucleoside-diphosphate kinase (ATP:dUDP), EC 2.7.4.6
   ATP(4-) + dUDP(3-) <-> ADP(3-) + dUTP(4-)  (cytosol)
   Genes: DIFPJHKF_00472 or DIFPJHKF_02528

4. nucleoside-diphosphate kinase (ATP:dADP), EC 2.7.4.6
   ATP(4-) + dADP(3-) <-> ADP(3-) + dATP(4-)  (cytosol)
   Genes: DIFPJHKF_00472 or DIFPJHKF_02528

5. adentylate kinase (ITP)
   adenosine 5'-monophosphate(2-) + ITP(4-) <-> ADP(3-) + IDP(3-)  (cytosol)
   Genes: DIFPJHKF_00472

6. UMP kinase, EC 2.7.4.14, 2.7.4.22, 2.7.4.4
   ATP(4-) + uridine 5'-monophosphate(2-) <-> ADP(3-) + UDP(3-)  (cytosol)
   Genes: DIFPJHKF_00909 or DIFPJHKF_00164

7. nucleoside-diphosphate kinase (ATP:dCDP), EC 2.7.4.6
   ATP(4-) + dCDP(3-) <-> ADP(3-) + dCTP(4-)  (cytosol)
   Genes: DIFPJHKF_00472 or DIFPJHKF_02528

8. adenylate kinase, EC 2.7.4.3
   adenosine 5'-monophosphate(2-) + ATP(4-) <-> 2 ADP(3-)  (cytosol)
   Genes: DIFPJHKF_00472

9. nucleoside-diphosphate kinase (ATP:UDP), EC 2.7.4.6
   ATP(4-) + UDP(3-) <-> ADP(3-) + UTP(4-)  (cytosol)
   Genes: DIFPJHKF_00472 or DIFPJHKF_02528

10. nucleoside-diphosphate kinase (ATP:CDP), EC 2.7.4.6
   ATP(4-) + CDP(3-) <-> ADP(3-) + CTP(4-)  (cytosol)
   Genes: DIFPJHKF_02528 or DIFPJHKF_00472

11. nucleoside-diphosphate kinase (ATP:dTDP), EC 2.7.4.6
   ATP(4-) + dTDP(3-) <-> ADP(3-) + dTTP(4-)  (cytosol)
   Genes: DIFPJHKF_00472 or DIFPJHKF_02528

12. deoxyguanylate kinase (dGMP:ATP), EC 2.7.4.12, 2.7.4.13, 2.7.4.8
   ATP(4-) + 2'-deoxyguanosine 5'-monophosphate(2-) <-> ADP(3-) + dGDP(3-)  (cytosol)
   Genes: DIFPJHKF_03649

13. dTMP kinase, EC 2.7.4.12, 2.7.4.13, 2.7.4.9
   ATP(4-) + dTMP(2-) <-> ADP(3-) + dTDP(3-)  (cytosol)
   Genes: DIFPJHKF_01094

14. nucleoside-diphosphate kinase (ATP:GDP), EC 2.7.4.6
   ATP(4-) + GDP(3-) <-> ADP(3-) + GTP(4-)  (cytosol)
   Genes: DIFPJHKF_00472 or DIFPJHKF_02528

15. adentylate kinase (GTP), EC 2.7.4.10, 2.7.4.4
   adenosine 5'-monophosphate(2-) + GTP(4-) <-> ADP(3-) + GDP(3-)  (cytosol)
   Genes: DIFPJHKF_00472

16. cytidylate kinase (CMP), EC 2.7.4.14, 2.7.4.25
   ATP(4-) + cytidine 5'-monophosphate(2-) <-> ADP(3-) + CDP(3-)  (cytosol)
   Genes: DIFPJHKF_00909

17. cytidylate kinase (dCMP), EC 2.7.4.13, 2.7.4.14, 2.7.4.25
   ATP(4-) + 2'-deoxycytosine 5'-monophosphate(2-) <-> ADP(3-) + dCDP(3-)  (cytosol)
   Genes: DIFPJHKF_00909

18. guanylate kinase (GMP:ATP), EC 2.7.4.8
   ATP(4-) + guanosine 5'-monophosphate(2-) <-> ADP(3-) + GDP(3-)  (cytosol)
   Genes: DIFPJHKF_03649

19. deoxyadenylate kinase, EC 2.7.4.11, 2.7.4.13, 2.7.4.3
   ATP(4-) + 2'-deoxyadenosine 5'-monophosphate(2-) <-> ADP(3-) + dADP(3-)  (cytosol)
   Genes: DIFPJHKF_00472

20. nucleoside-diphosphatase (GDP), EC 3.6.1.42, 3.6.1.5, 3.6.1.6
   GDP(3-) + H2O -> guanosine 5'-monophosphate(2-) + hydron + phosphate  (cytosol)
   Genes: DIFPJHKF_01130 or DIFPJHKF_03615

21. 5'-nucleotidase (GMP), EC 3.1.3.5
   guanosine 5'-monophosphate(2-) + H2O -> guanosine + phosphate  (cytosol)
   Genes: DIFPJHKF_02748 or DIFPJHKF_03393 or DIFPJHKF_02366 or DIFPJHKF_00672

22. purine-nucleoside phosphorylase (Guanosine), EC 2.4.2.1, 2.4.2.15
   guanosine + phosphate <-> guanine + alpha-D-ribose 1-phosphate(2-)  (cytosol)
   Genes: DIFPJHKF_02413 or DIFPJHKF_04395

23. guanine phosphoribosyltransferase, EC 2.4.2.22, 2.4.2.7, 2.4.2.8
   guanine + 5-O-phosphonato-alpha-D-ribofuranosyl diphosphate(5-) -> guanosine 5'-monophosphate(2-) + diphosphate(3-)  (cytosol)
   Genes: DIFPJHKF_00119 or DIFPJHKF_00234

24. nicotinate-nucleotide adenylyltransferase, EC 2.7.7.1, 2.7.7.18
   ATP(4-) + hydron + nicotinate D-ribonucleotide(2-) <-> deamido-NAD(2-) + diphosphate(3-)  (cytosol)
   Genes: DIFPJHKF_00640

25. purine-nucleoside phosphorylase (Deoxyguanosine), EC 2.4.2.1, 2.4.2.4
   2'-deoxyguanosine + phosphate <-> 2-deoxy-alpha-D-ribose 1-phosphate(2-) + guanine  (cytosol)
   Genes: DIFPJHKF_02413 or DIFPJHKF_04395

26. thymidine phosphorylase, EC 2.4.2.2, 2.4.2.4
   phosphate + thymidine <-> 2-deoxy-alpha-D-ribose 1-phosphate(2-) + thymine  (cytosol)
   Genes: DIFPJHKF_04393

27. purine-nucleoside phosphorylase (Deoxyinosine), EC 2.4.2.1, 2.4.2.4
   2'-deoxyinosine + phosphate <-> 2-deoxy-alpha-D-ribose 1-phosphate(2-) + hypoxanthine  (cytosol)
   Genes: DIFPJHKF_04395 or DIFPJHKF_02413

28. hypoxanthine phosphoribosyltransferase (Hypoxanthine), EC 2.4.2.8
   hypoxanthine + 5-O-phosphonato-alpha-D-ribofuranosyl diphosphate(5-) -> IMP(2-) + diphosphate(3-)  (cytosol)
   Genes: DIFPJHKF_00234 or DIFPJHKF_00119

29. 5'-nucleotidase (IMP), EC 3.1.3.5, 3.1.3.99
   H2O + IMP(2-) -> inosine + phosphate  (cytosol)
   Genes: DIFPJHKF_02748 or DIFPJHKF_03393

30. purine-nucleoside phosphorylase (Inosine), EC 2.4.2.1, 2.4.2.15
   inosine + phosphate <-> hypoxanthine + alpha-D-ribose 1-phosphate(2-)  (cytosol)
   Genes: DIFPJHKF_02413 or DIFPJHKF_04395

31. hypoxanthine dehydrogenase, EC 1.17.1.4
   H2O + hypoxanthine + NAD(1-) -> hydron + NADH(2-) + 7H-xanthine  (cytosol)
   Genes: DIFPJHKF_02871 and DIFPJHKF_02872 and DIFPJHKF_02873

32. Adenosine deaminase, EC 3.5.4.4
   adenosine + H2O + hydron -> inosine + ammonium  (cytosol)
   Genes: DIFPJHKF_01625

33. insosine kinase, EC 2.7.1.73
   ATP(4-) + inosine -> ADP(3-) + hydron + IMP(2-)  (cytosol)
   Genes: DIFPJHKF_00475

34. Deoxyadenosine deaminase, EC 3.5.4.4
   2'-deoxyadenosine + H2O + hydron -> 2'-deoxyinosine + ammonium  (cytosol)
   Genes: DIFPJHKF_01625

35. adenine deaminase, EC 3.5.4.2
   adenine + H2O + hydron -> hypoxanthine + ammonium  (cytosol)
   Genes: DIFPJHKF_03667

36. cytidine deaminase, EC 3.5.4.5
   cytidine + H2O + hydron -> ammonium + uridine  (cytosol)
   Genes: DIFPJHKF_02145

37. pyrimidine-nucleoside phosphorylase (uracil), EC 2.4.2.2, 2.4.2.3
   phosphate + uridine <-> alpha-D-ribose 1-phosphate(2-) + uracil  (cytosol)
   Genes: DIFPJHKF_03830

38. purine-nucleoside phosphorylase (Adenosine), EC 2.4.2.1
   adenosine + phosphate <-> adenine + alpha-D-ribose 1-phosphate(2-)  (cytosol)
   Genes: DIFPJHKF_04395

39. adenine phosphoribosyltransferase, EC 2.4.2.7, 2.4.2.8
   adenine + 5-O-phosphonato-alpha-D-ribofuranosyl diphosphate(5-) -> adenosine 5'-monophosphate(2-) + diphosphate(3-)  (cytosol)
   Genes: DIFPJHKF_00467

40. 5'-nucleotidase (AMP), EC 3.1.3.5
   adenosine 5'-monophosphate(2-) + H2O -> adenosine + phosphate  (cytosol)
   Genes: DIFPJHKF_02748 or DIFPJHKF_02366 or DIFPJHKF_03393 or DIFPJHKF_00672

41. adenosine kinase, EC 2.7.1.20, 2.7.1.74
   adenosine + ATP(4-) -> ADP(3-) + adenosine 5'-monophosphate(2-) + hydron  (cytosol)
   Genes: DIFPJHKF_00472

42. AMP nucleosidase, EC 3.2.2.4
   adenosine 5'-monophosphate(2-) + H2O -> adenine + D-ribofuranose 5-phosphate(2-)  (cytosol)
   Genes: DIFPJHKF_01983

43. deoxycytidine deaminase, EC 3.5.4.5
   2'-deoxycytidine + H2O + hydron -> 2'-deoxyuridine + ammonium  (cytosol)
   Genes: DIFPJHKF_02145

44. deoxyuridine kinase (ATP:Deoxyuridine), EC 2.7.1.145, 2.7.1.21
   ATP(4-) + 2'-deoxyuridine -> ADP(3-) + dUMP(2-) + hydron  (cytosol)
   Genes: DIFPJHKF_01235

45. thymidylate synthase, EC 2.1.1.45
   dUMP(2-) + (6R)-5,10-methylenetetrahydrofolate(2-) -> dihydrofolate(2-) + dTMP(2-)  (cytosol)
   Genes: DIFPJHKF_02831

46. 5'-nucleotidase (dTMP), EC 3.1.3.35, 3.1.3.5, 3.1.3.89
   dTMP(2-) + H2O -> phosphate + thymidine  (cytosol)
   Genes: DIFPJHKF_02748 or DIFPJHKF_04384 or DIFPJHKF_02297 or DIFPJHKF_02366

47. thymidine kinase (ATP:thymidine), EC 2.7.1.145, 2.7.1.21
   ATP(4-) + thymidine -> ADP(3-) + dTMP(2-) + hydron  (cytosol)
   Genes: DIFPJHKF_01235

48. dCTP deaminase, EC 3.5.4.13
   dCTP(4-) + H2O + hydron -> dUTP(4-) + ammonium  (cytosol)
   Genes: DIFPJHKF_02066

49. dUTP diphosphatase, EC 3.6.1.-, 3.6.1.23, 3.6.1.9
   dUTP(4-) + H2O -> dUMP(2-) + hydron + diphosphate(3-)  (cytosol)
   Genes: DIFPJHKF_03641 or DIFPJHKF_02255

50. 5'-nucleotidase (dUMP), EC 3.1.3.5, 3.1.3.89
   dUMP(2-) + H2O -> 2'-deoxyuridine + phosphate  (cytosol)
   Genes: DIFPJHKF_02748 or DIFPJHKF_04384 or DIFPJHKF_02297 or DIFPJHKF_02366

51. Cytosine deaminase, EC 3.5.4.1
   cytosine + H2O + hydron -> ammonium + uracil  (cytosol)
   Genes: DIFPJHKF_00337

52. uracil phosphoribosyltransferase, EC 2.4.2.9
   5-O-phosphonato-alpha-D-ribofuranosyl diphosphate(5-) + uracil -> diphosphate(3-) + uridine 5'-monophosphate(2-)  (cytosol)
   Genes: DIFPJHKF_02507

53. 5'-nucleotidase (UMP), EC 3.1.3.5
   H2O + uridine 5'-monophosphate(2-) -> phosphate + uridine  (cytosol)
   Genes: DIFPJHKF_02748 or DIFPJHKF_04384 or DIFPJHKF_00672

54. uridine kinase (GTP:Uridine), EC 2.7.1.48
   GTP(4-) + uridine -> GDP(3-) + hydron + uridine 5'-monophosphate(2-)  (cytosol)
   Genes: DIFPJHKF_02067

55. Pyruvate Kinase (Anaerobic, GTP forming), EC 2.7.1.40
   GDP(3-) + hydron + phosphonatoenolpyruvate -> GTP(4-) + pyruvate  (cytosol)
   Genes: DIFPJHKF_01859

56. Nucleoside triphosphate tripolyhydrolase
   GTP(4-) + H2O -> guanosine + triphosphate(4-)  (cytosol)
   Genes: DIFPJHKF_00154

57. guanosine kinase, EC 2.7.1.73
   ATP(4-) + guanosine -> ADP(3-) + guanosine 5'-monophosphate(2-) + hydron  (cytosol)
   Genes: DIFPJHKF_00475

58. dihydrouracil dehydrogenase (NAD), EC 1.3.1.1
   5,6-dihydrouracil + NAD(1-) <-> hydron + NADH(2-) + uracil  (cytosol)
   Genes: DIFPJHKF_02149 and DIFPJHKF_02148

59. 3-aminoacrylate hydrolase, EC 3.5.1.-
   (Z)-3-aminoacrylate + H2O + hydron -> 3-oxopropanoate + ammonium  (cytosol)
   Genes: DIFPJHKF_01009

60. malonic semialdehyde reductase, EC 1.1.1.-, 1.1.1.298
   hydron + 3-oxopropanoate + NADPH(4-) -> 3-hydroxypropionate + NADP(3-)  (cytosol)
   Genes: DIFPJHKF_01008 or DIFPJHKF_01541

61. Pyruvate Kinase (Anaerobic, CTP forming), EC 2.7.1.40
   CDP(3-) + hydron + phosphonatoenolpyruvate -> CTP(4-) + pyruvate  (cytosol)
   Genes: DIFPJHKF_01859

62. Nucleoside triphosphate pyrophosphorylase (ctp), EC 3.6.1.65, 3.6.1.8, 3.6.1.9
   CTP(4-) + H2O -> cytidine 5'-monophosphate(2-) + hydron + diphosphate(3-)  (cytosol)
   Genes: DIFPJHKF_01764 or DIFPJHKF_02785

63. 5'-nucleotidase (CMP), EC 3.1.3.5, 3.1.3.91
   cytidine 5'-monophosphate(2-) + H2O -> cytidine + phosphate  (cytosol)
   Genes: DIFPJHKF_02748 or DIFPJHKF_00672

64. cytidine kinase (ATP), EC 2.7.1.213, 2.7.1.48
   ATP(4-) + cytidine -> ADP(3-) + cytidine 5'-monophosphate(2-) + hydron  (cytosol)
   Genes: DIFPJHKF_02067

65. CMP nucleosidase, EC 3.2.2.10
   cytidine 5'-monophosphate(2-) + H2O -> cytosine + D-ribofuranose 5-phosphate(2-)  (cytosol)

66. Ap4A synthetase, EC 2.7.7
   2 ATP(4-) + hydron -> P(1),P(4)-bis(5'-adenosyl) tetraphosphate(4-) + diphosphate(3-)  (cytosol)
   Genes: DIFPJHKF_04135

67. Ap4A hydrolase, EC 3.6.1.41
   P(1),P(4)-bis(5'-adenosyl) tetraphosphate(4-) + H2O -> 2 ADP(3-) + 2 hydron  (cytosol)
   Genes: DIFPJHKF_00046

68. Pyruvate Kinase (Anaerobic, UTP forming), EC 2.7.1.40
   hydron + phosphonatoenolpyruvate + UDP(3-) -> pyruvate + UTP(4-)  (cytosol)
   Genes: DIFPJHKF_01859

69. Nucleoside triphosphate pyrophosphorylase (utp), EC 3.6.1.8, 3.6.1.9
   H2O + UTP(4-) -> hydron + diphosphate(3-) + uridine 5'-monophosphate(2-)  (cytosol)
   Genes: DIFPJHKF_02785 or DIFPJHKF_03241

70. Pyruvate Kinase (Anaerobic, dTTP forming)
   dTDP(3-) + hydron + phosphonatoenolpyruvate -> dTTP(4-) + pyruvate  (cytosol)
   Genes: DIFPJHKF_01859

71. Nucleoside triphosphate pyrophosphorylase (dttp), EC 3.6.1.19, 3.6.1.9
   dTTP(4-) + H2O -> dTMP(2-) + hydron + diphosphate(3-)  (cytosol)
   Genes: DIFPJHKF_02785 or DIFPJHKF_02255 or DIFPJHKF_03241

72. pyrimidine oxygenase
   hydron + NADH(2-) + dioxygen + uracil -> NAD(1-) + ureidoperacrylic acid  (cytosol)
   Genes: DIFPJHKF_01007 and DIFPJHKF_01012

73. xanthine dehydrogenase, EC 1.17.1.4
   H2O + NAD(1-) + 7H-xanthine -> hydron + NADH(2-) + 7H-purine-2,6,8-triol  (cytosol)
   Genes: DIFPJHKF_02871 and DIFPJHKF_02872 and DIFPJHKF_02873

74. dATP amine hydrolysis (spontaneous)
   dATP(4-) + H2O + hydron -> dITP(4-) + ammonium  (cytosol)
   Genes: none (spontaneous)

75. Nucleoside triphosphate pyrophosphorylase (ditp), EC 3.6.1.-, 3.6.1.66
   dITP(4-) + H2O -> 2'-deoxyinosine 5'-phosphate(2-) + hydron + diphosphate(3-)  (cytosol)
   Genes: DIFPJHKF_02955

76. 5'-nucleotidase (dIMP)
   2'-deoxyinosine 5'-phosphate(2-) + H2O -> 2'-deoxyinosine + phosphate  (cytosol)
   Genes: DIFPJHKF_02748 or DIFPJHKF_02297 or DIFPJHKF_03393 or DIFPJHKF_02366

77. ATP amine hydrolysis (spontaneous), EC 3.5.4.17, 3.5.4.18
   ATP(4-) + H2O + hydron -> ITP(4-) + ammonium  (cytosol)
   Genes: none (spontaneous)

78. nucleoside-triphosphatase (ITP), EC 3.6.1, 3.6.1.5
   H2O + ITP(4-) -> hydron + IDP(3-) + phosphate  (cytosol)
   Genes: DIFPJHKF_04169 or DIFPJHKF_04406

79. GTP amine hydrolysis (spontaneous)
   GTP(4-) + H2O + hydron -> ammonium + XTP(4-)  (cytosol)
   Genes: none (spontaneous)

80. nucleoside-triphosphatase (XTP), EC 3.6.1
   H2O + XTP(4-) -> hydron + phosphate + XDP(3-)  (cytosol)
   Genes: DIFPJHKF_04406

81. carbamate deaminase, EC 3.5.1.110, 4.2.1.104
   carbamate + 2 hydron -> CO2 + ammonium  (cytosol)
   Genes: none (spontaneous)

82. nucleoside-triphosphatase (dITP)
   dITP(4-) + H2O -> 2'-deoxyinosine 5'-diphosphate(3-) + hydron + phosphate  (cytosol)
   Genes: DIFPJHKF_04406

83. peroxyaminoacrylate reductase
   NADH(2-) + (Z)-3-aminoperacrylic acid -> (Z)-3-aminoacrylate + H2O + NAD(1-)  (cytosol)
   Genes: DIFPJHKF_01010

84. peroxyureidoacrylate hydrolase, EC 3.5.1.110
   H2O + ureidoperacrylic acid -> carbamate + hydron + (Z)-3-aminoperacrylic acid  (cytosol)
   Genes: DIFPJHKF_01011

85. nucleoside-triphosphatase (CTP), EC 3.6.1.15, 3.6.1.5
   CTP(4-) + H2O -> CDP(3-) + hydron + phosphate  (cytosol)
   Genes: DIFPJHKF_04169

86. nucleoside-diphosphatase (CDP), EC 3.6.1.5, 3.6.1.6
   CDP(3-) + H2O -> cytidine 5'-monophosphate(2-) + hydron + phosphate  (cytosol)
   Genes: DIFPJHKF_03615

87. nucleoside-triphosphatase (GTP), EC 3.6.1.15, 3.6.1.5, 3.6.5.1
   GTP(4-) + H2O -> GDP(3-) + hydron + phosphate  (cytosol)
   Genes: DIFPJHKF_04169 or DIFPJHKF_04361 or DIFPJHKF_02730 or DIFPJHKF_02922 or DIFPJHKF_02176 or DIFPJHKF_03590 or DIFPJHKF_04181

88. diguanylate cyclase
   2 GTP(4-) -> c-di-GMP(2-) + 2 diphosphate(3-)  (cytosol)
   Genes: DIFPJHKF_01343 or DIFPJHKF_01798 or DIFPJHKF_01537 or DIFPJHKF_01025 or DIFPJHKF_01492 or (DIFPJHKF_02068 and DIFPJHKF_00385 and DIFPJHKF_01957)

89. purine-nucleoside phosphorylase (Xanthosine), EC 2.4.2.-, 2.4.2.1
   phosphate + xanthosine <-> alpha-D-ribose 1-phosphate(2-) + 7H-xanthine  (cytosol)
   Genes: DIFPJHKF_02413

90. xanthine phosphoribosyltransferase, EC 2.4.2.22, 2.4.2.8
   5-O-phosphonato-alpha-D-ribofuranosyl diphosphate(5-) + 7H-xanthine -> diphosphate(3-) + 5'-xanthylate(2-)  (cytosol)
   Genes: DIFPJHKF_00234

91. 5'-nucleotidase (XMP), EC 3.1.3.5
   H2O + 5'-xanthylate(2-) -> phosphate + xanthosine  (cytosol)
   Genes: DIFPJHKF_02748

92. Xanthosine hydrolase, EC 3.2.2.1
   H2O + xanthosine -> D-ribofuranose + 7H-xanthine  (cytosol)
   Genes: DIFPJHKF_00027

93. Inosine hydrolase, EC 3.2.2.1, 3.2.2.2, 3.2.2.8
   H2O + inosine -> hypoxanthine + D-ribofuranose  (cytosol)
   Genes: DIFPJHKF_00027

94. Nucleoside triphosphate pyrophosphorylase (dctp), EC 3.6.1.12, 3.6.1.65, 3.6.1.9
   dCTP(4-) + H2O -> 2'-deoxycytosine 5'-monophosphate(2-) + hydron + diphosphate(3-)  (cytosol)
   Genes: DIFPJHKF_02255 or DIFPJHKF_02785 or DIFPJHKF_01764

95. 5'-nucleotidase (dCMP), EC 3.1.3.5, 3.1.3.89
   2'-deoxycytosine 5'-monophosphate(2-) + H2O -> 2'-deoxycytidine + phosphate  (cytosol)
   Genes: DIFPJHKF_02748 or DIFPJHKF_02297 or DIFPJHKF_02366

96. nucleoside-diphosphatase (UDP), EC 3.1.3.2, 3.6.1.5, 3.6.1.6
   H2O + UDP(3-) -> hydron + phosphate + uridine 5'-monophosphate(2-)  (cytosol)
   Genes: DIFPJHKF_03615

97. Nucleoside triphosphate pyrophosphorylase (datp), EC 3.6.1.19, 3.6.1.9
   dATP(4-) + H2O -> 2'-deoxyadenosine 5'-monophosphate(2-) + hydron + diphosphate(3-)  (cytosol)
   Genes: DIFPJHKF_01870 or DIFPJHKF_02785

98. 5'-nucleotidase (dAMP), EC 3.1.3.5, 3.1.3.89
   2'-deoxyadenosine 5'-monophosphate(2-) + H2O -> 2'-deoxyadenosine + phosphate  (cytosol)
   Genes: DIFPJHKF_02748 or DIFPJHKF_02297 or DIFPJHKF_02366

99. Nucleoside triphosphate pyrophosphorylase (dgtp), EC 3.6.1.-, 3.6.1.19, 3.6.1.9
   dGTP(4-) + H2O -> 2'-deoxyguanosine 5'-monophosphate(2-) + hydron + diphosphate(3-)  (cytosol)
   Genes: DIFPJHKF_00095 or DIFPJHKF_02785

100. 5'-nucleotidase (dGMP), EC 3.1.3.5, 3.1.3.89
   2'-deoxyguanosine 5'-monophosphate(2-) + H2O -> 2'-deoxyguanosine + phosphate  (cytosol)
   Genes: DIFPJHKF_02748 or DIFPJHKF_02297 or DIFPJHKF_03393 or DIFPJHKF_02366

101. Nucleoside triphosphate tripolyhydrolase, EC 3.1.5.1
   dGTP(4-) + H2O -> 2'-deoxyguanosine + triphosphate(4-)  (cytosol)
   Genes: DIFPJHKF_00154

102. Nucleoside triphosphate pyrophosphorylase (atp), EC 3.6.1.8, 3.6.1.9
   ATP(4-) + H2O -> adenosine 5'-monophosphate(2-) + hydron + diphosphate(3-)  (cytosol)
   Genes: DIFPJHKF_02785 or DIFPJHKF_00904

103. adenylate cyclase, EC 4.6.1.1
   ATP(4-) -> 3',5'-cyclic AMP(1-) + diphosphate(3-)  (cytosol)
   Genes: DIFPJHKF_03806

104. 3',5'-cyclic-nucleotide phosphodiesterase, EC 3.1.4.17, 3.1.4.53
   3',5'-cyclic AMP(1-) + H2O -> adenosine 5'-monophosphate(2-) + hydron  (cytosol)
   Genes: DIFPJHKF_01491 or DIFPJHKF_03030

105. Gp4G hydrolase
   P(1),P(4)-bis(5'-guanosyl) tetraphosphate(4-) + H2O -> 2 GDP(3-) + 2 hydron  (cytosol)
   Genes: DIFPJHKF_00046

106. nucleoside-triphosphatase (GTP) (periplasm), EC 3.6.1.15, 3.6.1.5, 3.6.5.1
   GTP(4-) + H2O -> GDP(3-) + hydron + phosphate  (periplasm)
   Genes: DIFPJHKF_00980

107. 5'-nucleotidase (dGMP), EC 3.1.3.5, 3.1.3.89
   2'-deoxyguanosine 5'-monophosphate(2-) + H2O -> 2'-deoxyguanosine + phosphate  (periplasm)
   Genes: DIFPJHKF_04058 or DIFPJHKF_00478

108. 2',3'-cyclic-nucleotide phosphodiesterase (UMP) (periplasm), EC 3.1.4.16
   2',3'-cyclic UMP(1-) + H2O -> 3'-UMP(2-) + hydron  (periplasm)
   Genes: DIFPJHKF_04221

109. 3'-nucleotidase (UMP) (periplasm), EC 3.1.3.6
   3'-UMP(2-) + H2O -> phosphate + uridine  (periplasm)
   Genes: DIFPJHKF_04221 or DIFPJHKF_00383

110. 2',3'-cyclic-nucleotide phosphodiesterase (CMP) (periplasm), EC 3.1.4.16
   2',3'-cyclic CMP(1-) + H2O -> 3'-CMP(2-) + hydron  (periplasm)
   Genes: DIFPJHKF_04221

111. 3'-nucleotidase (CMP) (periplasm), EC 3.1.3.6
   3'-CMP(2-) + H2O -> cytidine + phosphate  (periplasm)
   Genes: DIFPJHKF_04221 or DIFPJHKF_00383 or DIFPJHKF_00383

112. 2',3'-cyclic-nucleotide phosphodiesterase (GMP) (periplasm), EC 3.1.4.16
   2',3'-cyclic GMP(1-) + H2O -> guanosine 3'-monophosphate(2-) + hydron  (periplasm)
   Genes: DIFPJHKF_04221

113. 3'-nucleotidase (GMP) (periplasm), EC 3.1.3.6
   guanosine 3'-monophosphate(2-) + H2O -> guanosine + phosphate  (periplasm)
   Genes: DIFPJHKF_04221 or DIFPJHKF_00383

114. 5'-nucleotidase (XMP), EC 3.1.3.5
   H2O + 5'-xanthylate(2-) -> phosphate + xanthosine  (periplasm)
   Genes: DIFPJHKF_04058 or DIFPJHKF_00478

115. 5'-nucleotidase (dUMP), EC 3.1.3.5, 3.1.3.89
   dUMP(2-) + H2O -> 2'-deoxyuridine + phosphate  (periplasm)
   Genes: DIFPJHKF_00478 or DIFPJHKF_04058

116. 5'-nucleotidase (UMP), EC 3.1.3.5
   H2O + uridine 5'-monophosphate(2-) -> phosphate + uridine  (periplasm)
   Genes: DIFPJHKF_04058 or DIFPJHKF_00478 or DIFPJHKF_00383

117. 5'-nucleotidase (dCMP), EC 3.1.3.5, 3.1.3.89
   2'-deoxycytosine 5'-monophosphate(2-) + H2O -> 2'-deoxycytidine + phosphate  (periplasm)
   Genes: DIFPJHKF_00478 or DIFPJHKF_04058

118. 5'-nucleotidase (CMP), EC 3.1.3.5, 3.1.3.91
   cytidine 5'-monophosphate(2-) + H2O -> cytidine + phosphate  (periplasm)
   Genes: DIFPJHKF_00478 or DIFPJHKF_04058 or DIFPJHKF_00383

119. 5'-nucleotidase (dTMP), EC 3.1.3.35, 3.1.3.5, 3.1.3.89
   dTMP(2-) + H2O -> phosphate + thymidine  (periplasm)
   Genes: DIFPJHKF_04058 or DIFPJHKF_00478

120. 5'-nucleotidase (dAMP), EC 3.1.3.5, 3.1.3.89
   2'-deoxyadenosine 5'-monophosphate(2-) + H2O -> 2'-deoxyadenosine + phosphate  (periplasm)
   Genes: DIFPJHKF_00478 or DIFPJHKF_04058

121. 5'-nucleotidase (AMP), EC 3.1.3.5
   adenosine 5'-monophosphate(2-) + H2O -> adenosine + phosphate  (periplasm)
   Genes: DIFPJHKF_00478 or DIFPJHKF_04058 or DIFPJHKF_00383

122. 5'-nucleotidase (GMP), EC 3.1.3.5
   guanosine 5'-monophosphate(2-) + H2O -> guanosine + phosphate  (periplasm)
   Genes: DIFPJHKF_00478 or DIFPJHKF_04058 or DIFPJHKF_00383

123. 5'-nucleotidase (dIMP) (periplasm)
   2'-deoxyinosine 5'-phosphate(2-) + H2O -> 2'-deoxyinosine + phosphate  (periplasm)
   Genes: DIFPJHKF_00478 or DIFPJHKF_04058

124. 2',3'-cyclic-nucleotide phosphodiesterase (AMP) (periplasm), EC 3.1.4.16
   2',3'-cyclic AMP(1-) + H2O -> 3'-AMP(2-) + hydron  (periplasm)
   Genes: DIFPJHKF_04221

125. 3'-nucleotidase (AMP) (periplasm), EC 3.1.3.6
   3'-AMP(2-) + H2O -> adenosine + phosphate  (periplasm)
   Genes: DIFPJHKF_04221 or DIFPJHKF_00383

126. 5'-nucleotidase (IMP), EC 3.1.3.5, 3.1.3.99
   H2O + IMP(2-) -> inosine + phosphate  (periplasm)
   Genes: DIFPJHKF_00478 or DIFPJHKF_04058

127. 3',5'-cyclic-nucleotide phosphodiesterase, EC 3.1.4.17, 3.1.4.35
   3',5'-cyclic GMP(1-) + H2O -> guanosine 5'-monophosphate(2-) + hydron  (cytosol)
   Genes: DIFPJHKF_01491

128. linear diguanylate phosphodiesterase
   pGpG(3-) + H2O -> 2 guanosine 5'-monophosphate(2-) + hydron  (cytosol)
   Genes: DIFPJHKF_01287

Genes: DIFPJHKF_00234, DIFPJHKF_00119, DIFPJHKF_00472, DIFPJHKF_02528, DIFPJHKF_03830, DIFPJHKF_01130, DIFPJHKF_03615, DIFPJHKF_04393, DIFPJHKF_00095, DIFPJHKF_02785, DIFPJHKF_02067, DIFPJHKF_00154, DIFPJHKF_04395, DIFPJHKF_02413, DIFPJHKF_02831, DIFPJHKF_01235, DIFPJHKF_00475, DIFPJHKF_02748, DIFPJHKF_04384, DIFPJHKF_00672, DIFPJHKF_02297, DIFPJHKF_02366, DIFPJHKF_00909, DIFPJHKF_00164, DIFPJHKF_02507, DIFPJHKF_03393, DIFPJHKF_00467, DIFPJHKF_01625, DIFPJHKF_03667, DIFPJHKF_03649, DIFPJHKF_01094, DIFPJHKF_01983, DIFPJHKF_02255, DIFPJHKF_01764, DIFPJHKF_00904, DIFPJHKF_03241, DIFPJHKF_02145, DIFPJHKF_02066, DIFPJHKF_00337, DIFPJHKF_00640, DIFPJHKF_00046, DIFPJHKF_03806, DIFPJHKF_04169, DIFPJHKF_04361, DIFPJHKF_02730, DIFPJHKF_02922, DIFPJHKF_02176, DIFPJHKF_03590, DIFPJHKF_04181, DIFPJHKF_00980, DIFPJHKF_04058, DIFPJHKF_00478, DIFPJHKF_04221, DIFPJHKF_00383, DIFPJHKF_02955, DIFPJHKF_00027, DIFPJHKF_01870, DIFPJHKF_02871, DIFPJHKF_02872, DIFPJHKF_02873, DIFPJHKF_03641, DIFPJHKF_01491, DIFPJHKF_03030, DIFPJHKF_04406, DIFPJHKF_02149, DIFPJHKF_02148, DIFPJHKF_01343, DIFPJHKF_01798, DIFPJHKF_01537, DIFPJHKF_01025, DIFPJHKF_01492, DIFPJHKF_02068, DIFPJHKF_00385, DIFPJHKF_01957, DIFPJHKF_01009, DIFPJHKF_01287, DIFPJHKF_01008, DIFPJHKF_01541, DIFPJHKF_01859, DIFPJHKF_01011, DIFPJHKF_04135, DIFPJHKF_01010, DIFPJHKF_01007, DIFPJHKF_01012

Subsystem: Nucleotide Salvage Pathway